1839807.4 (emmamglass/ProbioticsAndWomensHealth): Pantothenate and CoA biosynthesis
Organism: Rappaport israeli
11 reactions and 9 genes.
The model file names no subsystems; reactions are grouped by the subsystem or pathway that their identifiers have in BiGG, VMH, KEGG or MetaCyc, so a group may be only a fragment of its pathway.
Identifiers like chj:NCTC10426_00199 are KEGG genes, often of other species, which seem to stand in for this genome's matching genes.

1. CoA:apo-[acyl-carrier-protein] pantetheinephosphotransferase (rxn06023_c), EC 2.7.8.-, 2.7.8.7
   apo-ACP + CoA <=> Adenosine 3-5-bisphosphate + ACP  (cytosol)
   Genes: chj:NCTC10426_00199

2. Acetolactate Synthase (rxn33164_c), EC 2.2.1.6
   2 Pyruvate + H+ => ALCTT + CO2  (cytosol)
   Genes: chj:NCTC10426_02156 or chj:NCTC10426_02155

3. 2,3-Dihydroxy-3-Methylbutanoate:Nadp+ Oxidoreductase (Isomerizing) (rxn33637_c), EC 1.1.1.86
   NADPH + H+ + ALCTT <=> NADP + 2,3-Dihydroxy-isovalerate  (cytosol)
   Genes: chj:NCTC10426_02158

4. 2,3-Dihydroxy-3-methylbutanoate hydro-lyase (rxn32553_c), EC 4.2.1.9
   2,3-Dihydroxy-isovalerate => H2O + 3-Methyl-2-oxobutanoate  (cytosol)
   Genes: chj:NCTC10426_00196

5. ATP:pantothenate 4'-phosphotransferase (rxn02128_c), EC 2.7.1.33, 2.7.1.34
   Pantetheine + ATP <=> Phosphopantetheine + ADP + H+  (cytosol)
   Genes: chj:NCTC10426_02362

6. Pantetheine-Phosphate Adenylyltransferase (rxn32643_c), EC 2.7.7.3
   ATP + Phosphopantetheine => PPi + Dephospho-CoA  (cytosol)
   Genes: chj:NCTC10426_00922

7. Dephospho-Coa Kinase (rxn33067_c), EC 2.7.1.24
   Dephospho-CoA + ATP => ADP + CoA + H+  (cytosol)
   Genes: chj:NCTC10426_01127

8. ATP:pantothenate 4'-phosphotransferase (rxn12510_c), EC 2.7.1.33
   PAN + ATP <=> ADP + H+ + 4-phosphopantothenate  (cytosol)
   Genes: chj:NCTC10426_02362

9. (R)-4'-Phosphopantothenate:L-Cysteine Ligase (rxn09177_c), EC 6.3.2.5
   4-phosphopantothenate + CTP + L-Cysteine => CMP + PPi + 2 H+ + (R)-4'-Phosphopantothenoyl-L-cysteine  (cytosol)
   Genes: dno:DNO_0823

10. N-[(R)-4'-Phosphopantothenoyl]-L-cysteine carboxy-lyase (rxn02341_c), EC 4.1.1.36
   (R)-4'-Phosphopantothenoyl-L-cysteine + H+ => Phosphopantetheine + CO2  (cytosol)
   Genes: dno:DNO_0823

11. ATP:pantothenate 4'-phosphotransferase (rxn03047_c), EC 2.7.1.33
   N-Pantothenoylcysteine + ATP <=> ADP + H+ + (R)-4'-Phosphopantothenoyl-L-cysteine  (cytosol)
   Genes: chj:NCTC10426_02362